One subsystem of blankName (kaist-sbml/BtaSBML2964), a genome-scale metabolic model of Homo sapiens: 109 reactions and 139 genes.

reaction | equation | compartment | EC | gene rule | PMID
ADP phosphohydrolase | ADP + H2O => AMP + H+ + Pi | cytosol | 3.6.1.5, 3.6.1.6 | ENTPD2 or ENTPD1 or ENTPD3 or CANT1 or ENTPD5 or ENTPD8 or ENTPD7 or ENTPD6 | 11278936
ATP diphosphate-lyase (cyclizing | ATP => cAMP + PPi | cytosol | 4.6.1.1, 4.6.1.2 | (GUCY1B1 and GUCY1A1) or GUCY2C or ADCY2 or GUCY2F or ADCY7 or ADCY4 or GUCY2D or ADCY3 or ADCY10 or GUCY1A2 or ADCY8 or NPR2 or ADCY9 or ADCY1 or NPR1 or ADCY5 or ADCY6 | 10966920, 15659711
adenosine 3',5'-phosphate 5'-nucleotidohydrolase | cAMP + H2O => AMP + H+ | cytosol | 3.1.4.17 | PDE4A or PDE8A or PDE6C or PDE4C or PDE10A or PDE8B or PDE4D or PDE1A or PDE1B or PDE11A or PDE6A or PDE6B or IL18BP or PDE5A or PDE6H or PDE3B or PDE1C or PDE6D or PDE9A or PDE7B or PDE3A or PDE4B or PDE6G or PDE2A or PDE7A | 10441464, 11368177, 14604994, 17324123, 3007144
ATP:AMP phosphotransferase | 2 ADP <=> AMP + ATP | cytosol | 2.7.4.3 | AK2 or AK6 or AK1 or AK7 or AK3 or AK5 or AK9 or AK4 or AK8 or TAF9 | 16798851, 1969292, 211388, 6182143, 6244157
ATP:AMP phosphotransferase | 2 ADP <=> AMP + ATP | mitochondria | 2.7.4.3 | AK2 or AK6 or AK1 or AK7 or AK3 or AK5 or AK9 or AK4 or AK8 or TAF9 | 16798851, 1969292, 211388, 6182143, 6244157
adenosine 5'-monophosphate phosphohydrolase | AMP + H2O => adenosine + Pi | cytosol | 3.1.3.5 | ACP3 or NT5C2 or NT5C1A or NT5C3A [LOC534181] or NT5C or NT5E or NT5C3B or ZNF12 or NT5C1B or NT5M | 1550832
ATP:adenosine 5'-phosphotransferase | adenosine + ATP => ADP + AMP + H+ | cytosol | 2.7.1.20, 2.7.1.74 | ADK or DCK | 132087, 3030413, 6315069
Adenosine aminohydrolase | adenosine + H2O => inosine + NH3 | cytosol | 3.5.4.4 | ADA2 or ADA | 15016824
inosine:phosphate alpha-D-ribosyltransferase | inosine + Pi <=> hypoxanthine + ribose-1-phosphate | cytosol | 2.4.2.1 | PNP | 2301, 37803
IMP:diphosphate phospho-D-ribosyltransferase | IMP + PPi <=> hypoxanthine + PRPP | cytosol | 2.4.2.8 | HPRT1 | 16861950
hypoxanthine:NAD+ oxidoreductase | H2O + hypoxanthine + NAD+ => H+ + NADH + xanthine | cytosol | 1.17.1.4 | XDH | 2713424, 8248161
xanthine:NAD+ oxidoreductase | H2O + NAD+ + xanthine => H+ + NADH + urate | cytosol | 1.17.1.4 | XDH | 11246119, 12632927
MAR06602 | H2O2 + urate <=> alloxan + 2 H+ + urea | cytosol | 1.11.1.7 | PRDX6 or PXDN or LPO | 10600166
MAR06605 | H2O + urate radical <=> hydroxide + urate | cytosol | - | - | 8325534
MAR06606 | ascorbate + urate radical <=> monodehydroascorbate + urate | cytosol | - | - | 8325534
MAR06607 | H2O + urate radical <=> hydroxyl radical + urate | cytosol | - | - | -
urate:oxygen oxidoreductase | H2O + O2 + urate <=> 5-hydroxyisourate + H2O2 | cytosol | 1.7.3.3 | - | -
MAR06610 | 5-hydroxyisourate + H2O => allantoin + CO2 | cytosol | - | - | 8248161, 11342423
(S)-allantoin amidohydrolase | allantoin + H2O <=> allantoate + H+ | cytosol | 3.5.2.5 | - | 11342423, 8248161
Allantoate amidinohydrolase | allantoate + H2O => urea + ureidoglycolate | cytosol | 3.5.3.4 | ALLC | -
MAR03167 | urate => H+ + urate radical | cytosol | 2.5.1.18 | - | 8325534
Xanthine:oxygen oxidoreductase | H2O + O2 + xanthine => H2O2 + urate | cytosol | 1.17.3.2 | XDH | 16087479, 1643670, 16756494, 18600557, 8343533
xanthosine:orthophosphate ribosyltransferase | Pi + xanthosine <=> ribose-1-phosphate + xanthine | cytosol | 2.4.2.1 | PNP | 2301, 37803
guanosine:phosphate alpha-D-ribosyltransferase | guanosine + Pi <=> guanine + ribose-1-phosphate | cytosol | 2.4.2.15, 2.4.2.1 | PNP | 2301, 37803
GMP:diphosphate 5-phospho-alpha-D-ribosyltransferase | GMP + PPi <=> guanine + PRPP | cytosol | 2.4.2.8 | HPRT1 | 15178494, 17081813, 7402756
Guanine aminohydrolase | guanine + H2O => NH3 + xanthine | cytosol | 3.5.4.3 | GDA | 10348987, 14342518, 16742482, 4821397, 4822729, 950009
XMP:pyrophosphate phosphoribosyltransferase | PRPP + xanthine => PPi + xanthosine-5-phosphate | cytosol | 2.4.2.22 | HPRT1 | -
Xanthosine-5'-phosphate:L-glutamine amido-ligase (AMP-forming) | ATP + glutamine + H2O + xanthosine-5-phosphate => AMP + glutamate + GMP + 2 H+ + PPi | cytosol | 6.3.5.2 | GMPS | 3436958, 6260205, 8089153
ATP:GMP phosphotransferase | ADP + GDP <=> ATP + GMP | cytosol | 2.7.4.8 | GUK1 | 8663313
inosine-5'-phosphate:NADP+ oxidoreductase (aminating) | GMP + H+ + NADPH => IMP + NADP+ + NH3 | cytosol | 1.7.1.7 | GMPR2 or GMPR | 12009299, 12669231
IMP 1,2-hydrolase (decyclizing) | FAICAR <=> H2O + IMP | cytosol | 3.5.4.10 | ATIC | 8567683, 9332377
IMP:NAD+ oxidoreductase | H2O + IMP + NAD+ => H+ + NADH + xanthosine-5-phosphate | cytosol | 1.1.1.205 | IMPDH1 or IMPDH2 | 4371273
Xanthosine-5'-phosphate:ammonia ligase (AMP-forming) | ATP + NH3 + xanthosine-5-phosphate => AMP + GMP + H+ + PPi | cytosol | 6.3.4.1 | GMPS | 6260205, 6698284, 7559506, 7706277, 8089153
guanosine 5'-monophosphate phosphohydrolase | GMP + H2O => guanosine + Pi | cytosol | 3.1.3.5 | ACP3 or NT5C2 or NT5C1A or NT5C3A [LOC534181] or NT5C or NT5E or NT5C3B or ZNF12 or NT5C1B or NT5M | 10899995
xanthosine 5'-phosphate phosphohydrolase | H2O + xanthosine-5-phosphate => Pi + xanthosine | cytosol | 3.1.3.5 | ACP3 or NT5C2 or NT5C1A or NT5C3A [LOC534181] or NT5C or NT5E or NT5C3B or ZNF12 or NT5C1B or NT5M | 11690631, 17405878, 6284244, 7999131
IMP:L-aspartate ligase (GDP-forming) | aspartate + GTP + IMP => adenylosuccinate + GDP + 2 H+ + Pi | cytosol | 6.3.4.4 | ADSS2 or ADSS1 | 1592113
N6-(1,2-dicarboxyethyl)AMP AMP-lyase (fumarate-forming) | AMP + fumarate <=> adenylosuccinate | cytosol | 4.3.2.2 | TNRC6B or ADSL | 1872474
inosine 5'-monophosphate phosphohydrolase | H2O + IMP => inosine + Pi | cytosol | 3.1.3.5 | ACP3 or NT5C2 or NT5C1A or NT5C3A [LOC534181] or NT5C or NT5E or NT5C3B or ZNF12 or NT5C1B or NT5M | 11690631, 7999131
Insosine Kinase | ATP + inosine => ADP + H+ + IMP | cytosol | - | - | -
Deoxyguanosine:orthophosphate ribosyltransferase | 2-deoxy-D-ribose-1-phosphate + guanine <=> deoxyguanosine + Pi | cytosol | 2.4.2.1, 2.4.2.4 | PNP | 2301, 37803
ATP:deoxyguanosine 5'-phosphotransferase | ATP + deoxyguanosine => ADP + dGMP + H+ | cytosol | 2.7.1.113 | DGUOK | 15748706
2'-deoxyguanosine 5'-monophosphate phosphohydrolase | dGMP + H2O => deoxyguanosine + Pi | cytosol | 3.1.3.5 | ACP3 or NT5C2 or NT5C1A or NT5C3A [LOC534181] or NT5C or NT5E or NT5C3B or ZNF12 or NT5C1B or NT5M | 11690631, 17405878, 6284244, 7999131
ATP:dGMP phosphotransferase | ADP + dGDP <=> ATP + dGMP | cytosol | 2.7.4.8 | GUK1 | 164875, 211390, 3024975, 4307347, 5552394
AMP:diphosphate phospho-D-ribosyltransferase | AMP + PPi <=> adenine + PRPP | cytosol | 2.4.2.7 | APRT | 6778226, 692402
Deoxyadenosine:orthophosphate ribosyltransferase | 2-deoxy-D-ribose-1-phosphate + adenine <=> deoxyadenosine + Pi | cytosol | 2.4.2.1, 2.4.2.4 | PNP | 2301, 37803
deoxyadenosine aminohydrolase | deoxyadenosine + H2O => deoxyinosine + NH3 | cytosol | 3.5.4.4 | ADA2 or ADA | 12381379, 4625871, 9388
Deoxyinosine:orthophosphate ribosyltransferase | 2-deoxy-D-ribose-1-phosphate + hypoxanthine <=> deoxyinosine + Pi | cytosol | 2.4.2.1, 2.4.2.4 | PNP | 2301, 37803
Adenine aminohydrolase | adenine + H2O => hypoxanthine + NH3 | cytosol | - | - | -
Hypoxanthine:oxygen oxidoreductase | H2O + hypoxanthine + O2 => H2O2 + xanthine | cytosol | 1.17.3.2 | XDH | 11993848, 1643670, 3010873, 8343533
5-phosphoribosylamine:diphosphate phospho-alpha-D-ribosyltransferase (glutamate-amidating) | glutamine + H2O + PRPP => 5-phosphoribosylamine + glutamate + PPi | cytosol | 2.4.2.14 | PPAT | 447621, 8380692
5-Phospho-D-ribosylamine:glycine ligase (ADP-forming) | 5-phosphoribosylamine + ATP + glycine => ADP + GAR + H+ + Pi | cytosol | 6.3.4.13 | GART | 8299947
Adenosine Kinase | adenosine + GTP => AMP + GDP + H+ | cytosol | - | - | 16816105, 17403938
Adenosine Kinase | adenosine + dGTP => AMP + dGDP + H+ | cytosol | - | - | 16816105, 17403938
dGTP:pyruvate 2-O-phosphotransferase | dGDP + H+ + PEP => dGTP + pyruvate | cytosol | 2.7.1.40 | PKM or PKLR | 1009117, 7154942
ATP:dGDP phosphotransferase | ADP + dGTP <=> ATP + dGDP | cytosol | 2.7.4.6 | NME3 or NME4 or NME5 or NME7 or NME6 or NME1 or NME2 | 11768308, 2546816, 2832402
adenosine 5'-monophosphate phosphohydrolase | AMP + H2O => adenosine + Pi | extracellular | 3.1.3.5 | ACP3 or NT5C2 or NT5C1A or NT5C3A [LOC534181] or NT5C or NT5E or NT5C3B or ZNF12 or NT5C1B or NT5M | 1550832
Adenosine aminohydrolase | adenosine + H2O => inosine + NH3 | extracellular | 3.5.4.4 | ADA2 or ADA | 15016824
adenosine 5'-monophosphate phosphohydrolase | AMP + H2O => adenosine + Pi | mitochondria | 3.1.3.5 | ACP3 or NT5C2 or NT5C1A or NT5C3A [LOC534181] or NT5C or NT5E or NT5C3B or ZNF12 or NT5C1B or NT5M | 1550832
GTP diphosphate-lyase (cyclizing | GTP => cGMP + PPi | cytosol | 4.6.1.1, 4.6.1.2 | (GUCY1B1 and GUCY1A1) or GUCY2C or ADCY2 or GUCY2F or ADCY7 or ADCY4 or GUCY2D or ADCY3 or ADCY10 or GUCY1A2 or ADCY8 or NPR2 or ADCY9 or ADCY1 or NPR1 or ADCY5 or ADCY6 | 11952099
Guanosine 3',5'-cyclic phosphate 5'-nucleotidohydrolase | cGMP + H2O => GMP + H+ | cytosol | 3.1.4.17, 3.1.4.35 | PDE4A or PDE8A or PDE6C or PDE4C or PDE10A or PDE8B or PDE4D or PDE1A or PDE1B or PDE11A or PDE6A or PDE6B or IL18BP or PDE5A or PDE6H or PDE3B or PDE1C or PDE6D or PDE9A or PDE7B or PDE3A or PDE4B or PDE6G or PDE2A or PDE7A | 14604994
AMP aminohydrolase | AMP + H2O => IMP + NH3 | cytosol | 3.5.4.17, 3.5.4.6 | AMPD2 or AMPD1 or AMPD3 | 12482028, 7034783
AMP:diphosphate phospho-D-ribosyltransferase | AMP + PPi <=> adenine + PRPP | extracellular | 2.4.2.7 | APRT | 6778226, 692402
GDP phosphohydrolase | GDP + H2O => GMP + H+ + Pi | extracellular | 3.6.1.5, 3.6.1.6, 3.6.1.42 | ENTPD2 or ENTPD1 or ENTPD3 or CANT1 or ENTPD5 or ENTPD8 or ENTPD7 or ENTPD6 | 8529670
guanosine 5'-monophosphate phosphohydrolase | GMP + H2O => guanosine + Pi | extracellular | 3.1.3.5 | ACP3 or NT5C2 or NT5C1A or NT5C3A [LOC534181] or NT5C or NT5E or NT5C3B or ZNF12 or NT5C1B or NT5M | 10899995
ATP:GMP phosphotransferase | ADP + GDP <=> ATP + GMP | mitochondria | 2.7.4.8 | GUK1 | 8663313
ATP:guanosine 5'-phosphotransferase | ADP + GMP + H+ => ATP + guanosine | mitochondria | 2.7.1.73 | - | -
GTP diphosphohydrolase (diphosphate-forming) | GTP + H2O => GMP + H+ + PPi | cytosol | 3.6.1.19, 3.6.1.8 | ITPA | 11278832, 4310599
GTP:pyruvate 2-O-phosphotransferase | GDP + H+ + PEP => GTP + pyruvate | cytosol | 2.7.1.40 | PKM or PKLR | 1009117, 7154942
ITP phosphohydrolase | H2O + ITP => H+ + IDP + Pi | extracellular | 3.6.1.5 | ENTPD1 or ENTPD3 or ENTPD8 | 15652174, 16752921, 17095758
ITP:D-glucose 6-phosphotransferase | glucose + ITP => glucose-6-phosphate + H+ + IDP | cytosol | 2.7.1.1 | HKDC1 or HK1 or HK2 or HK3 | 16906315, 7061426, 7150652, 8717435
ATP:IDP phosphotransferase | ADP + ITP <=> ATP + IDP | cytosol | 2.7.4.6 | NME3 or NME4 or NME5 or NME7 or NME6 or NME1 or NME2 | 11768308
ITP:D-fructose 6-phosphotransferase | fructose + ITP => fructose-6-phosphate + H+ + IDP | cytosol | 2.7.1.1 | HKDC1 or HK1 or HK2 or HK3 | 16906315, 7061426, 7150652, 8717435
ITP:D-mannose 6-phosphotransferase | ITP + mannose => H+ + IDP + mannose-6-phosphate | cytosol | 2.7.1.1 | HKDC1 or HK1 or HK2 or HK3 | 16906315, 7061426, 7150652, 8717435
ITP:D-glucosamine 6-phosphotransferase | glucosamine + ITP => glucosamine-6-phosphate + H+ + IDP | cytosol | 2.7.1.1 | HKDC1 or HK1 or HK2 or HK3 | 16906315, 7061426, 7150652, 8717435
2'-deoxyadenosine 5'-triphosphate:oxydized-thioredoxin 2'-oxidoreductase | ATP + thioredoxin => dATP + H2O + oxidized thioredoxin | cytosol | 1.17.4.1 | (RRM2B and TXN2 and RRM1 and RRM2) or (RRM2B and TXN and RRM1 and RRM2) | 6121703, 8074691
dATP:D-glucose 6-phosphotransferase | dATP + glucose => dADP + glucose-6-phosphate + H+ | cytosol | 2.7.1.1 | HKDC1 or HK1 or HK2 or HK3 | 16906315, 7061426, 7150652, 8717435
dATP:pyruvate 2-O-phosphotransferase | dADP + H+ + PEP => dATP + pyruvate | cytosol | 2.7.1.40 | PKM or PKLR | 1009117, 7154942
dATP:D-fructose 6-phosphotransferase | dATP + fructose => dADP + fructose-6-phosphate + H+ | cytosol | 2.7.1.1 | HKDC1 or HK1 or HK2 or HK3 | 16906315, 7061426, 7150652, 8717435
ATP:dAMP phosphotransferase | ADP + dADP <=> ATP + dAMP | cytosol | 2.7.4.11, 2.7.4.3 | AK2 or ACADVL or AK6 or ACOX3 or AK1 or ACADM or AK7 or AK3 or ACAD8 or AK5 or AK9 or AK4 or AK8 or ACAD9 | 11768308
2'-deoxyadenosine 5'-monophosphate phosphohydrolase | dAMP + H2O => deoxyadenosine + Pi | cytosol | 3.1.3.5 | ACP3 or NT5C2 or NT5C1A or NT5C3A [LOC534181] or NT5C or NT5E or NT5C3B or ZNF12 or NT5C1B or NT5M | 11690631, 17405878, 6284244, 7999131
ATP:dADP phosphotransferase | ADP + dATP <=> ATP + dADP | cytosol | 2.7.4.6 | NME3 or NME4 or NME5 or NME7 or NME6 or NME1 or NME2 | 11768308
dATP:D-mannose 6-phosphotransferase | dATP + mannose => dADP + H+ + mannose-6-phosphate | cytosol | 2.7.1.1 | HKDC1 or HK1 or HK2 or HK3 | 16906315, 7061426, 7150652, 8717435
dATP:D-glucosamine 6-phosphotransferase | dATP + glucosamine => dADP + glucosamine-6-phosphate + H+ | cytosol | 2.7.1.1 | HKDC1 or HK1 or HK2 or HK3 | 16906315, 7061426, 7150652, 8717435
2'-deoxyadenosine 5'-diphosphate:oxidized-thioredoxin 2'-oxidoreductase | ADP + thioredoxin => dADP + H2O + oxidized thioredoxin | cytosol | 1.17.4.1 | (RRM2B and TXN2 and RRM1 and RRM2) or (RRM2B and TXN and RRM1 and RRM2) | 6121703, 8074691
2'-deoxyguanosine 5'-triphosphate:oxydized-thioredoxin 2'-oxidoreductase | GTP + thioredoxin => dGTP + H2O + oxidized thioredoxin | cytosol | 1.17.4.1 | (RRM2B and TXN2 and RRM1 and RRM2) or (RRM2B and TXN and RRM1 and RRM2) | 6121703, 8074691
2'-deoxyguanosine 5'-diphosphate:oxidized-thioredoxin 2'-oxidoreductase | GDP + thioredoxin => dGDP + H2O + oxidized thioredoxin | cytosol | 1.17.4.1 | (RRM2B and TXN2 and RRM1 and RRM2) or (RRM2B and TXN and RRM1 and RRM2) | 6121703, 8074691
2'-deoxyuridine 5'-triphosphate:oxydized-thioredoxin 2'-oxidoreductase | CTP + thioredoxin => dCTP + H2O + oxidized thioredoxin | cytosol | 1.17.4.1 | (RRM2B and TXN2 and RRM1 and RRM2) or (RRM2B and TXN and RRM1 and RRM2) | 6121703, 8074691
2'-deoxyuridine 5'-triphosphate:oxydized-thioredoxin 2'-oxidoreductase | thioredoxin + UTP => dUTP + H2O + oxidized thioredoxin | cytosol | 1.17.4.1 | (RRM2B and TXN2 and RRM1 and RRM2) or (RRM2B and TXN and RRM1 and RRM2) | 6121703, 8074691
2'-deoxycytidine diphosphate:oxidized-thioredoxin 2'-oxidoreductase | CDP + thioredoxin => dCDP + H2O + oxidized thioredoxin | cytosol | 1.17.4.1 | (RRM2B and TXN2 and RRM1 and RRM2) or (RRM2B and TXN and RRM1 and RRM2) | 6121703, 8074691
2'-deoxyuridine 5'-diphosphate:oxidized-thioredoxin 2'-oxidoreductase | thioredoxin + UDP => dUDP + H2O + oxidized thioredoxin | cytosol | 1.17.4.1 | (RRM2B and TXN2 and RRM1 and RRM2) or (RRM2B and TXN and RRM1 and RRM2) | 6121703, 8074691
1-(5-phospho-D-ribosyl)-5-amino-4-imidazolecarboxylate carboxy-lyase | 5-phosphoribosyl-4-carboxy-5-aminoimidazole + H+ <=> AIR + CO2 | cytosol | 4.1.1.21 | PAICS | 4772278
5'-Phosphoribosylformylglycinamide:L-glutamine amido-ligase (ADP-forming) | ATP + glutamine + H2O + N-formyl-GAR => 5-phosphoribosylformylglycinamidine + ADP + glutamate + H+ + Pi | cytosol | 6.3.5.3 | PFAS | 6722784
2-(Formamido)-N1-(5-phosphoribosyl)acetamidine cyclo-ligase (ADP-forming) | 5-phosphoribosylformylglycinamidine + ATP => ADP + AIR + 2 H+ + Pi | cytosol | 6.3.3.1 | GART | 4084560
1-(5-Phosphoribosyl)-5-amino-4-carboxyimidazole:L-aspartate ligase (ADP-forming) | 5-phosphoribosyl-4-carboxy-5-aminoimidazole + aspartate + ATP => ADP + H+ + Pi + SAICAR | cytosol | 6.3.2.6 | PAICS | 17224163
1-(5'-Phosphoribosyl)-5-amino-4-(N-succinocarboxamide)-imidazole AMP-lyase | AICAR + fumarate <=> SAICAR | cytosol | 4.3.2.2 | TNRC6B or ADSL | 1872474
10-Formyltetrahydrofolate:5'-phosphoribosyl-5-amino-4-imidazolecarboxamide formyltransferase | 10-formyl-THF + AICAR <=> FAICAR + THF | cytosol | 2.1.2.3 | ATIC | 11381136
GTP:uridine 5'-phosphotransferase | GTP + uridine => GDP + H+ + UMP | cytosol | 2.7.1.48 | UCK1 or UCK2 or UCKL1 | -
MAR06603 | H2O2 + urate <=> alloxan + 2 H+ + urea | extracellular | 1.11.1.7 | PRDX6 or PXDN or LPO | 10600166
ADP-ribose ribophosphohydrolase | ADP-ribose + H2O => AMP + 2 H+ + ribose-5-phosphate | cytosol | 3.6.1.13, 3.6.1.53 | TRPM2 or NUDT5 or ADPRM or NUDT9 | -
Hypoxanthine:oxygen oxidoreductase | H2O + hypoxanthine + O2 => H2O2 + xanthine | peroxisome | 1.17.3.2 | XDH | -
xanthine:NAD+ oxidoreductase | H2O + NAD+ + xanthine => H+ + NADH + urate | peroxisome | 1.17.1.4 | XDH | 11246119, 12632927
Xanthine:oxygen oxidoreductase | H2O + O2 + xanthine => H2O2 + urate | peroxisome | 1.17.3.2 | XDH | 16087479, 1643670, 16756494, 18600557, 8343533
ATP:GDP phosphotransferase | ADP + GTP <=> ATP + GDP | cytosol | 2.7.4.6 | NME3 or NME4 or NME5 or NME7 or NME6 or NME1 or NME2 | 11768308
ATP:GDP phosphotransferase | ADP + GTP <=> ATP + GDP | mitochondria | 2.7.4.6 | NME3 or NME4 or NME5 or NME7 or NME6 or NME1 or NME2 | 11768308
ATP:dADP phosphotransferase | ADP + dATP => ATP + dADP | mitochondria | 2.7.4.6 | NME3 or NME4 or NME5 or NME7 or NME6 or NME1 or NME2 | 11768308
ATP:dGDP phosphotransferase | ADP + dGTP => ATP + dGDP | mitochondria | 2.7.4.6 | NME3 or NME4 or NME5 or NME7 or NME6 or NME1 or NME2 | 11768308, 2546816, 2832402
3'-Nucleotidase (AMP), Lysosomal | H2O + 3-Adenosine Monophosphate => adenosine + Pi | lysosome | 3.1.3.2 | ACP3 or ACP5 or ACP2 or ACP6 | -
Peroxidase | H2O2 + urate <=> 2 H+ + urea + alloxan | nucleus | 1.11.1.7 | MPO | 10600166
5-hydroxy-2-oxo-4-ureido-2,5-dihydro-1H-imidazole-5-carboxylate carboxy-lyase [(S)-allantoin-forming] | H+ + 5-Hydroxy-2-oxo-4-ureido-2,5-dihydro-1H-imidazole-5-carboxylate => allantoin + CO2 | cytosol | 4.1.1.97 | URAD | 16462750

Genes: ENTPD2, ENTPD1, ENTPD3, CANT1, ENTPD5, ENTPD8, ENTPD7, ENTPD6, GUCY1B1, GUCY1A1, GUCY2C, ADCY2, GUCY2F, ADCY7, ADCY4, GUCY2D, ADCY3, ADCY10, GUCY1A2, ADCY8, NPR2, ADCY9, ADCY1, NPR1, ADCY5, ADCY6, AK2, AK6, AK1, AK7, AK3, AK5, AK9, AK4, AK8, TAF9, ACP3, NT5C2, NT5C1A, NT5C3A, NT5C, NT5E, NT5C3B, ZNF12, NT5C1B, NT5M, ADK, DCK, PDE4A, PDE8A, PDE6C, PDE4C, PDE10A, PDE8B, PDE4D, PDE1A, PDE1B, PDE11A, PDE6A, PDE6B, IL18BP, PDE5A, PDE6H, PDE3B, PDE1C, PDE6D, PDE9A, PDE7B, PDE3A, PDE4B, PDE6G, PDE2A, PDE7A, GUK1, ATIC, IMPDH1, IMPDH2, ADSS2, ADSS1, GMPS, AMPD2, AMPD1, AMPD3, APRT, ITPA, PKM, PKLR, PPAT, TNRC6B, ADSL, HPRT1, GMPR2, GMPR, ACADVL, ACOX3, ACADM, ACAD8, ACAD9, ADA2, ADA, HKDC1, HK1, HK2, HK3, GDA, XDH, PNP, DGUOK, RRM2B, TXN2, RRM1, RRM2, TXN, GART, PAICS, PFAS, UCK1, UCK2, UCKL1, ALLC, PRDX6, PXDN, LPO, TRPM2, NUDT5, ADPRM, NUDT9, NME3, NME4, NME5, NME7, NME6, NME1, NME2, ACP5, ACP2, ACP6, MPO, URAD

Subsystem: Purine metabolism